Folate metabolism in Roseburia nov ERR1022344
Subsystem of AGORA2 Roseburia nov ERR1022344, a genome-scale metabolic model of Roseburia nov ERR1022344, version 2.01. It holds 19 reactions and 12 genes.

reaction | equation | compartment | EC | gene rule | PMID
4-amino-4-deoxychorismate synthase | chorismate + L-glutamine -> 4-amino-4-deoxychorismate + L-glutamate | cytosol | 2.6.1.85 | ERR1022344.contigs.RAST.CDS.2394 | -
dihydrofolate synthase | ATP + Dihydropteroate + L-glutamate -> ADP + 7,8-Dihydrofolate + proton + hydrogenphosphate | cytosol | 6.3.2.12 | (ERR1022344.contigs.RAST.CDS.938 or ERR1022344.contigs.RAST.CDS.1424) and (ERR1022344.contigs.RAST.CDS.938 or ERR1022344.contigs.RAST.CDS.1424) | -
dihydrofolate reductase | 7,8-Dihydrofolate + Nicotinamide adenine dinucleotide phosphate <-> Folate + Nicotinamide adenine dinucleotide phosphate - reduced | cytosol | 1.5.1.3 | ERR1022344.contigs.RAST.CDS.1367 | -
Dihydrofolate Reductase | 7,8-Dihydrofolate + proton + Nicotinamide adenine dinucleotide phosphate - reduced <-> Nicotinamide adenine dinucleotide phosphate + 5,6,7,8-Tetrahydrofolate | cytosol | 1.5.1.3 | ERR1022344.contigs.RAST.CDS.1367 | -
TetrahydrofolateL-glutamate gamma-ligase (ADP-forming) | ATP + L-glutamate + 5,6,7,8-Tetrahydrofolate -> ADP + proton + hydrogenphosphate + Tetrahydrofolyl-[Glu](2) | cytosol | 6.3.2.17 | (ERR1022344.contigs.RAST.CDS.938 or ERR1022344.contigs.RAST.CDS.1424) and (ERR1022344.contigs.RAST.CDS.938 or ERR1022344.contigs.RAST.CDS.1424) | -
Formate-Tetrahydrofolate Ligase | ATP + Formate + 5,6,7,8-Tetrahydrofolate -> 10-Formyltetrahydrofolate + ADP + hydrogenphosphate | cytosol | 6.3.2.17 | ERR1022344.contigs.RAST.CDS.1670 | -
Folylpolyglutamate Synthetase (10Fthf) | 10-Formyltetrahydrofolate + ATP + 4 L-glutamate -> 10-formyltetrahydrofolate-[Glu](5) + ADP + 3 Water + proton + hydrogenphosphate | cytosol | 6.3.2.17 | (ERR1022344.contigs.RAST.CDS.1424 or ERR1022344.contigs.RAST.CDS.938) and (ERR1022344.contigs.RAST.CDS.938 or ERR1022344.contigs.RAST.CDS.1424) | -
Methenyltetrahydrofolate Cyclohydrolase | Water + 5,10-Methenyltetrahydrofolate <-> 10-Formyltetrahydrofolate + proton | cytosol | 3.5.4.9 | ERR1022344.contigs.RAST.CDS.1670 or (ERR1022344.contigs.RAST.CDS.1669 and ERR1022344.contigs.RAST.CDS.1669) | -
alkaline phosphatase (Dihydroneopterin) | 7,8-dihydroneopterin 3-triphosphate(4-) + 3 Water -> Dihydroneopterin + 2 proton + 3 hydrogenphosphate | cytosol | 3.1.3.1 | ERR1022344.contigs.RAST.CDS.1422 | -
dihydropteroate synthase | 2-Amino-4-hydroxy-6-hydroxymethyl-7,8-dihydropteridine + 4-Aminobenzoate -> Dihydropteroate + Water | cytosol | 2.5.1.15 | ERR1022344.contigs.RAST.CDS.1421 | -
5-Formethyltetrahydrofolate Cyclo-Ligase | 5-formyltetrahydrofolate(2-) + ATP -> ADP + 5,10-Methenyltetrahydrofolate + hydrogenphosphate | cytosol | 6.3.3.2 | ERR1022344.contigs.RAST.CDS.1708 | -
Methylenetetrahydrofolate Dehydrogenase (NADP) | 5,10-Methylenetetrahydrofolate + Nicotinamide adenine dinucleotide phosphate <-> 5,10-Methenyltetrahydrofolate + Nicotinamide adenine dinucleotide phosphate - reduced | cytosol | 1.5.1.5 | ERR1022344.contigs.RAST.CDS.1669 and ERR1022344.contigs.RAST.CDS.1669 | -
2-amino-4-hydroxy-6-hydroxymethyldihydropteridine diphosphokinase | 2-Amino-4-hydroxy-6-hydroxymethyl-7,8-dihydropteridine + ATP -> 2-Amino-4-hydroxy-6-hydroxymethyl-7,8-dihydropteridine diphosphate + AMP + proton | cytosol | 2.7.6.3 | ERR1022344.contigs.RAST.CDS.1420 | -
dihydropteroate synthase | 2-Amino-4-hydroxy-6-hydroxymethyl-7,8-dihydropteridine diphosphate + 4-Aminobenzoate -> Dihydropteroate + Diphosphate | cytosol | 2.5.1.15 | ERR1022344.contigs.RAST.CDS.1421 | -
methylenetetrahydrofolate reductase NADPH2 | 5-Methyltetrahydrofolate + Nicotinamide adenine dinucleotide phosphate <-> 2 proton + 5,10-Methylenetetrahydrofolate + Nicotinamide adenine dinucleotide phosphate - reduced | cytosol | 1.5.1.20 | ERR1022344.contigs.RAST.CDS.453 | -
GTP 7, 8-8, 9-Dihydrolase | GTP + Water -> Formamidopyrimidine nucleoside triphosphate | cytosol | 3.5.4.16 | ERR1022344.contigs.RAST.CDS.1423 | -
Formamidopyrimidine Nucleoside Triphosphate 7, 8-8, 9-Dihydrolase | Formamidopyrimidine nucleoside triphosphate + Water -> 2,5-Diaminopyrimidine nucleoside triphosphate + Formate + proton | cytosol | 3.5.4.16 | ERR1022344.contigs.RAST.CDS.1423 | -
GTP 7, 8-8, 9-Dihydrolase | 2,5-Diaminopyrimidine nucleoside triphosphate -> 2,5-Diamino-6-(5-triphosphoryl-3,4-trihydroxy-2-oxopentyl)- amino-4-oxopyrimidine | cytosol | 3.5.4.16 | ERR1022344.contigs.RAST.CDS.1423 | -
2-Amino-4-Hydroxy-6- (Erythro-1, 2, 3-Trihydroxypropyl) Dihydropteridine Triphosphate 7, 8-8, 9-Dihydrolase | 7,8-dihydroneopterin 3-triphosphate(4-) + Water -> 2,5-Diamino-6-(5-triphosphoryl-3,4-trihydroxy-2-oxopentyl)- amino-4-oxopyrimidine | cytosol | 3.5.4.16 | ERR1022344.contigs.RAST.CDS.1423 | -